AGORA2 Streptococcus pneumoniae BS458: Urea cycle
Organism: Streptococcus pneumoniae BS458
4 reactions and 2 genes.

1. L-Glutamate 5-Semialdehyde Dehydratase (Spontaneous)
   L-Glutamate 5-semialdehyde → 1-Pyrroline-5-carboxylate + Water + proton  (cytosol)

2. ornithine carbamoyltransferase, EC 2.1.3.3
   Carbamoyl phosphate + Ornithine ⇌ L-citrulline + proton + hydrogenphosphate  (cytosol)
   Genes: 512769.4.1693_21.peg

3. Ornithine Decarboxylase, EC 4.1.1.17
   proton + Ornithine → Carbon dioxide + Putrescine  (cytosol)

4. Spermidine Synthase, EC 2.5.1.16
   S-Adenosylmethioninamine + Putrescine → 5-Methylthioadenosine + proton + Spermidine  (cytosol)
   Genes: CGSSPBS458_RS07880